A KEGG organism pathway
Organism: Novosphingobium sp. BL-52-GroH (Prokaryotes > Bacteria > Alphaproteobacteria > Novosphingobium)
Genes are placed on KEGG's reference pathway by orthology. The organism may not use every step.
Only part of this genome's gene assignments is listed here.

Reaction sequence 1 (genes listed for only part of it):
1) Pyruvate => (S)-2-Acetolactate. (S)-2-Acetolactate + CO2 <=> 2 Pyruvate (R00226, EC 2.2.1.6). Catalysed by acetolactate synthase I/II/III large subunit: ilvB (ACFFDA_13380); acetolactate synthase I/III small subunit: ilvN (ACFFDA_13375).
2) (S)-2-Acetolactate <=> 3-Hydroxy-3-methyl-2-oxobutanoic acid (R05071, EC 1.1.1.86). Catalysed by ketol-acid reductoisomerase: ilvC (ACFFDA_13370).
3) 3-Hydroxy-3-methyl-2-oxobutanoic acid => (R)-2,3-Dihydroxy-3-methylbutanoate. (R)-2,3-Dihydroxy-3-methylbutanoate + NADP+ <=> 3-Hydroxy-3-methyl-2-oxobutanoic acid + NADPH + H+ (R04440, EC 1.1.1.86). Catalysed by ketol-acid reductoisomerase: ilvC.
- Alternative to steps 2-3: (S)-2-Acetolactate => (R)-2,3-Dihydroxy-3-methylbutanoate. (R)-2,3-Dihydroxy-3-methylbutanoate + NADP+ <=> (S)-2-Acetolactate + NADPH + H+ (R04439, EC 1.1.1.86). Catalysed by ketol-acid reductoisomerase: ilvC.
4) (R)-2,3-Dihydroxy-3-methylbutanoate => 3-Methyl-2-oxobutanoic acid. (R)-2,3-Dihydroxy-3-methylbutanoate <=> 3-Methyl-2-oxobutanoic acid + H2O (R04441, EC 4.2.1.9). Catalysed by dihydroxy-acid dehydratase: ilvD (ACFFDA_29480).
5) 3-Methyl-2-oxobutanoic acid <=> L-Valine. Reaction R01214.
6) New starting compound: 2-Oxobutanoate => (S)-2-Aceto-2-hydroxybutanoate. Pyruvate + 2-Oxobutanoate <=> (S)-2-Aceto-2-hydroxybutanoate + CO2 (R08648, EC 2.2.1.6). Catalysed by acetolactate synthase I/II/III large subunit: ilvB; acetolactate synthase I/III small subunit: ilvN.
7) (S)-2-Aceto-2-hydroxybutanoate <=> (R)-3-Hydroxy-3-methyl-2-oxopentanoate (R05069, EC 1.1.1.86). Catalysed by ketol-acid reductoisomerase: ilvC.
8) (R)-3-Hydroxy-3-methyl-2-oxopentanoate => (R)-2,3-Dihydroxy-3-methylpentanoate. (R)-2,3-Dihydroxy-3-methylpentanoate + NADP+ <=> (R)-3-Hydroxy-3-methyl-2-oxopentanoate + NADPH + H+ (R05068, EC 1.1.1.86). Catalysed by ketol-acid reductoisomerase: ilvC.
9) (R)-2,3-Dihydroxy-3-methylpentanoate => (S)-3-Methyl-2-oxopentanoic acid. (R)-2,3-Dihydroxy-3-methylpentanoate <=> (S)-3-Methyl-2-oxopentanoic acid + H2O (R05070, EC 4.2.1.9). Catalysed by dihydroxy-acid dehydratase: ilvD.
10) (S)-3-Methyl-2-oxopentanoic acid <=> L-Isoleucine. Reaction R02199.

Reaction sequence 2:
1) 3-Methyl-2-oxobutanoic acid + Acetyl-CoA => alpha-Isopropylmalate. alpha-Isopropylmalate + CoA <=> Acetyl-CoA + 3-Methyl-2-oxobutanoic acid + H2O (R01213, EC 2.3.3.13). Catalysed by 2-isopropylmalate synthase: leuA (ACFFDA_15140).
2) alpha-Isopropylmalate => (2R,3S)-3-Isopropylmalate. alpha-Isopropylmalate <=> 2-Isopropylmaleate + H2O (R03968, EC 4.2.1.33). Catalysed by 3-isopropylmalate/(R)-2-methylmalate dehydratase small subunit: leuD (ACFFDA_18865), leuD (ACFFDA_24880), leuD (ACFFDA_28285). Then: (2R,3S)-3-Isopropylmalate <=> 2-Isopropylmaleate + H2O (R04001, EC 4.2.1.33). Catalysed by 3-isopropylmalate/(R)-2-methylmalate dehydratase small subunit: leuD.
3) (2R,3S)-3-Isopropylmalate => 4-Methyl-2-oxopentanoate. (2R,3S)-3-Isopropylmalate + NAD+ <=> (2S)-2-Isopropyl-3-oxosuccinate + NADH + H+ (R04426, EC 1.1.1.85). Catalysed by 3-isopropylmalate dehydrogenase: leuB (ACFFDA_28885). Then: 4-Methyl-2-oxopentanoate + CO2 <=> (2S)-2-Isopropyl-3-oxosuccinate (R01652). Non-enzymatic.

Reaction sequence 3 (genes listed for only part of it):
1) Oxaloacetate + Acetyl-CoA => Citrate. Reaction R00351.
2) Citrate => Isocitrate. Citrate <=> cis-Aconitate + H2O (R01325, EC 4.2.1.3). Catalysed by aconitate hydratase A / 2-methylisocitrate dehydratase: acnA (ACFFDA_24085). Then: Isocitrate <=> cis-Aconitate + H2O (R01900, EC 4.2.1.3). Catalysed by aconitate hydratase A / 2-methylisocitrate dehydratase: acnA. Alternatively: Citrate <=> Isocitrate (R01324, EC 4.2.1.3). Catalysed by aconitate hydratase A / 2-methylisocitrate dehydratase: acnA.
3) Isocitrate => 2-Oxoglutarate. Reaction R01899 then R00268 or R00267 or R00709.

Further reactions:
- N-Acetyl-L-glutamate => N-Acetyl-L-glutamate 5-phosphate. ATP + N-Acetyl-L-glutamate <=> ADP + N-Acetyl-L-glutamate 5-phosphate (R02649, EC 2.7.2.8). Catalysed by acetylglutamate kinase: argB (ACFFDA_19240).
- N-Acetyl-L-glutamate 5-phosphate => N-Acetyl-L-glutamate 5-semialdehyde. N-Acetyl-L-glutamate 5-semialdehyde + Orthophosphate + NADP+ <=> N-Acetyl-L-glutamate 5-phosphate + NADPH + H+ (R03443, EC 1.2.1.38). Catalysed by N-acetyl-gamma-glutamyl-phosphate reductase: argC (ACFFDA_20595).
- (R)-2-Methylmalate => 2-Methylmaleate. (R)-2-Methylmalate <=> 2-Methylmaleate + H2O (R03896, EC 4.2.1.35). Catalysed by 3-isopropylmalate/(R)-2-methylmalate dehydratase small subunit: leuD.
- 2-Methylmaleate => D-erythro-3-Methylmalate. 2-Methylmaleate + H2O <=> D-erythro-3-Methylmalate (R03898, EC 4.2.1.35). Catalysed by 3-isopropylmalate/(R)-2-methylmalate dehydratase small subunit: leuD.
- D-erythro-3-Methylmalate => 2-Oxobutanoate. 2-Oxobutanoate + CO2 + NADH + H+ <=> D-erythro-3-Methylmalate + NAD+ (R00994, EC 1.1.1.85). Catalysed by 3-isopropylmalate dehydrogenase: leuB.
- Links 2-Oxoglutarate + L-Phenylalanine and L-Glutamate + Phenylpyruvate. L-Phenylalanine + 2-Oxoglutarate <=> Phenylpyruvate + L-Glutamate (R00694, EC 2.6.1.1). Catalysed by aspartate aminotransferase: ACFFDA_03410, ACFFDA_23960.
- Links 2-Oxoglutarate + L-Tyrosine and L-Glutamate + 3-(4-Hydroxyphenyl)pyruvate. L-Tyrosine + 2-Oxoglutarate <=> 3-(4-Hydroxyphenyl)pyruvate + L-Glutamate (R00734, EC 2.6.1.1). Catalysed by aspartate aminotransferase: ACFFDA_03410, ACFFDA_23960.
- 2-Oxoglutarate => Succinyl-CoA. 2-Oxoglutarate + CoA + NAD+ <=> Succinyl-CoA + CO2 + NADH + H+ (R08549, EC 1.2.1.105). Catalysed by 2-oxoglutarate dehydrogenase E2 component (dihydrolipoamide succinyltransferase): odhB (ACFFDA_18480).
- 2-Oxoadipate => Glutaryl-CoA. 2-Oxoadipate + CoA + NAD+ <=> Glutaryl-CoA + CO2 + NADH + H+ (R01933, EC 1.2.1.-). Catalysed by 2-oxoglutarate dehydrogenase E2 component (dihydrolipoamide succinyltransferase): odhB.
- Pyruvate => Acetyl-CoA. Pyruvate + CoA + NAD+ <=> Acetyl-CoA + CO2 + NADH + H+ (R00209, EC 1.2.1.104). Catalysed by pyruvate dehydrogenase E1 component subunit alpha: pdhA (ACFFDA_14160); pyruvate dehydrogenase E1 component: ACFFDA_06485; pyruvate dehydrogenase E2 component (dihydrolipoyllysine-residue acetyltransferase): ACFFDA_17605.
- 3-Methyl-2-oxobutanoic acid => 2-Methylpropanoyl-CoA. 3-Methyl-2-oxobutanoic acid + CoA + NAD+ <=> 2-Methylpropanoyl-CoA + CO2 + NADH + H+ (R01210, EC 1.2.1.25). Catalysed by 2-oxoisovalerate dehydrogenase E1 component subunit alpha: ACFFDA_00300, ACFFDA_15515; 2-oxoisovalerate dehydrogenase E2 component (dihydrolipoyl transacylase): ACFFDA_00310.
- (S)-3-Methyl-2-oxopentanoic acid => (S)-2-Methylbutanoyl-CoA. (S)-3-Methyl-2-oxopentanoic acid + CoA + NAD+ <=> (S)-2-Methylbutanoyl-CoA + CO2 + NADH + H+ (R03171, EC 1.2.1.25). Catalysed by 2-oxoisovalerate dehydrogenase E1 component subunit alpha: ACFFDA_00300, ACFFDA_15515; 2-oxoisovalerate dehydrogenase E2 component (dihydrolipoyl transacylase): ACFFDA_00310.
- Oxaloacetate <=> L-Aspartate. L-Aspartate + 2-Oxoglutarate <=> Oxaloacetate + L-Glutamate (R00355, EC 2.6.1.1). Catalysed by aspartate aminotransferase: ACFFDA_03410, ACFFDA_23960.
- alpha-Isopropylmalate => (2R,3S)-3-Isopropylmalate. (2R,3S)-3-Isopropylmalate <=> alpha-Isopropylmalate (R10170, EC 4.2.1.33). Catalysed by 3-isopropylmalate/(R)-2-methylmalate dehydratase small subunit: leuD.
- (2R,3S)-3-Isopropylmalate => 4-Methyl-2-oxopentanoate. (2R,3S)-3-Isopropylmalate + NAD+ <=> 4-Methyl-2-oxopentanoate + CO2 + NADH + H+ (R10052, EC 1.1.1.85). Catalysed by 3-isopropylmalate dehydrogenase: leuB.
- 4-Methyl-2-oxopentanoate => 3-Methylbutanoyl-CoA. 4-Methyl-2-oxopentanoate + CoA + NAD+ <=> 3-Methylbutanoyl-CoA + CO2 + NADH + H+ (R01651, EC 1.2.1.25). Catalysed by 2-oxoisovalerate dehydrogenase E1 component subunit alpha: ACFFDA_00300, ACFFDA_15515; 2-oxoisovalerate dehydrogenase E2 component (dihydrolipoyl transacylase): ACFFDA_00310.

This pathway is 2-Oxocarboxylic acid metabolism - Novosphingobium sp. BL-52-GroH.
KEGG pathway novb01210
Class: Pathway map

2-Oxocarboxylic acids, also called 2-oxo acids and alpha-keto acids, are the most elementary set of metabolites that includes pyruvate (2-oxopropanoate), 2-oxobutanoate, oxaloacetate (2-oxosuccinate) and 2-oxoglutarate. This diagram illustrates the architecture of chain extension and modification reaction modules for 2-oxocarboxylic acids. The chain extension module RM001 is a tricarboxylic pathway where acetyl-CoA derived carbon is used to extend the chain length by one. The chain modification modules RM002 (including RM032) and RM033, together with a reductive amination step (RC00006 or RC00036), generate basic and branched-chain amino acids, respectively. The modification module RM030 is used in the biosynthesis of glucosinolates, a class of plant secondary metabolites, for conversion to oxime followed by addition of thio-glucose moiety. Furthermore, the chain extension from 2-oxoadipate to 2-oxosuberate is followed by coenzyme B biosynthesis in methonogenic archaea.

Modules complete in this genome:
- Valine/isoleucine biosynthesis, pyruvate => valine / 2-oxobutanoate => isoleucine (M00019)
- Ornithine biosynthesis, glutamate => ornithine (M00028)
- Citrate cycle, first carbon oxidation, oxaloacetate => 2-oxoglutarate (M00010)
- Citrate cycle, second carbon oxidation, 2-oxoglutarate => oxaloacetate (M00011)
- Leucine biosynthesis, 2-oxoisovalerate => 2-oxoisocaproate (M00432)
